bin39.mdl (vicru93/Community-scale-metabolic-modelling-in-AD): Valine, leucine and isoleucine biosynthesis
Organism: an organism or community that the file does not name
13 reactions and 20 genes.
The model file names no subsystems; reactions are grouped by the subsystem or pathway that their identifiers have in BiGG, VMH, KEGG or MetaCyc, so a group may be only a fragment of its pathway.

1. (R)-2,3-Dihydroxy-3-methylpentanoate:NADP+ oxidoreductase (isomerizing) (rxn03435_c0), EC 1.1.1.86
   NADP + 2,3-Dihydroxy-3-methylvalerate <=> NADPH + H+ + (R)-3-Hydroxy-3-methyl-2-oxopentanoate  (cytosol)
   Genes: bin39.fa_assembly.RAST.CDS.465 or (bin39.fa_assembly.RAST.CDS.465 and bin39.fa_assembly.RAST.CDS.465_mRNA)
   KEGG R05068; MetaNetX MNXR100905, MNXR134506

2. (S)-2-Aceto-2-hydroxybutanoate:NADP+ oxidoreductase (isomerizing) (rxn03436_c0), EC 5.4.99.3, 1.1.1.86
   2-Aceto-2-hydroxybutanoate <=> (R)-3-Hydroxy-3-methyl-2-oxopentanoate  (cytosol)
   Genes: bin39.fa_assembly.RAST.CDS.465 or (bin39.fa_assembly.RAST.CDS.465 and bin39.fa_assembly.RAST.CDS.465_mRNA)
   Rhea 25407; KEGG R05069; MetaNetX MNXR100903, MNXR134507

3. 3-Isopropylmalate hydro-lyase (rxn02811_c0), EC 4.2.1.33
   3-Isopropylmalate <=> H2O + 2-Isopropylmaleate  (cytosol)
   Genes: bin39.fa_assembly.RAST.CDS.459_mRNA and bin39.fa_assembly.RAST.CDS.460 and bin39.fa_assembly.RAST.CDS.460_mRNA and bin39.fa_assembly.RAST.CDS.459
   Rhea 10678; KEGG R04001; MetaNetX MNXR100827, MNXR141683

4. 2-Isopropylmalate hydro-lyase (rxn02789_c0), EC 4.2.1.33
   2-Isopropylmalate <=> H2O + 2-Isopropylmaleate  (cytosol)
   Genes: (bin39.fa_assembly.RAST.CDS.460 and bin39.fa_assembly.RAST.CDS.460_mRNA) or (bin39.fa_assembly.RAST.CDS.459_mRNA and bin39.fa_assembly.RAST.CDS.459)
   Rhea 16296; KEGG R03968; MetaNetX MNXR132709, MNXR100826

5. 3-Isopropylmalate:NAD+ oxidoreductase (rxn03062_c0), EC 1.1.1.85
   NAD + 3-Isopropylmalate <=> NADH + H+ + 2-isopropyl-3-oxosuccinate  (cytosol)
   Genes: bin39.fa_assembly.RAST.CDS.461 and bin39.fa_assembly.RAST.CDS.461_mRNA
   Rhea 10895; KEGG R04426; MetaNetX MNXR142034, MNXR100878

6. 2-Oxo-4-methyl-3-carboxypentanoate decarboxylation (rxn01208_c0)
   H+ + 2-isopropyl-3-oxosuccinate => CO2 + 4MOP  (cytosol)
   Rhea 25079, 25081; KEGG R01652; MetaNetX MNXR102180

7. (R)-2,3-Dihydroxy-3-methylpentanoate hydro-lyase (rxn03437_c0), EC 4.2.1.9
   2,3-Dihydroxy-3-methylvalerate => H2O + 3MOP  (cytosol)
   Genes: bin39.fa_assembly.RAST.CDS.463 and bin39.fa_assembly.RAST.CDS.463_mRNA
   Rhea 27695, 27697; KEGG R05070; MetaNetX MNXR97359, MNXR134508

8. (2R,3S)-3-methylmalate:NAD+ oxidoreductase (rxn00735_c0), EC 1.1.1.85
   NADH + CO2 + 2-Oxobutyrate <=> NAD + D-erythro-3-Methylmalate  (cytosol)
   Genes: bin39.fa_assembly.RAST.CDS.461 and bin39.fa_assembly.RAST.CDS.461_mRNA
   Rhea 32718; KEGG R00994; MetaNetX MNXR106779

9. (R)-2,3-Dihydroxy-3-methylbutanoate:NADP+ oxidoreductase (isomerizing) (rxn03068_c0), EC 1.1.1.86
   NADP + 2,3-Dihydroxy-isovalerate <=> NADPH + H+ + 2-Oxo-3-hydroxyisovalerate  (cytosol)
   Genes: bin39.fa_assembly.RAST.CDS.465 or (bin39.fa_assembly.RAST.CDS.465 and bin39.fa_assembly.RAST.CDS.465_mRNA)
   Rhea 31142; KEGG R04440; MetaNetX MNXR134439, MNXR100904

10. pyruvate:2-oxobutanoate acetaldehydetransferase (decarboxylating) (rxn08043_c0), EC 2.2.1.6
   Pyruvate + H+ + 2-Oxobutyrate => CO2 + 2-Aceto-2-hydroxybutanoate  (cytosol)
   Genes: bin39.fa_assembly.RAST.CDS.464_mRNA and bin39.fa_assembly.RAST.CDS.462 and bin39.fa_assembly.RAST.CDS.462_mRNA and bin39.fa_assembly.RAST.CDS.1317 and bin39.fa_assembly.RAST.CDS.1317_mRNA and bin39.fa_assembly.RAST.CDS.464
   Rhea 27655, 27657; KEGG R08648; MetaNetX MNXR135723, MNXR95260

11. pyruvate:pyruvate acetaldehydetransferase (decarboxylating) (rxn15021_c0), EC 2.2.1.6, 4.1.3.18
   2 Pyruvate + H+ => CO2 + (2S)-2-hydroxy-2-methyl-3-oxobutanoate  (cytosol)
   Genes: bin39.fa_assembly.RAST.CDS.464_mRNA and bin39.fa_assembly.RAST.CDS.462 and bin39.fa_assembly.RAST.CDS.462_mRNA and bin39.fa_assembly.RAST.CDS.1317 and bin39.fa_assembly.RAST.CDS.1317_mRNA and bin39.fa_assembly.RAST.CDS.464
   Rhea 25252; KEGG R00226; MetaNetX MNXR95271

12. (R)-2,3-Dihydroxy-3-methylbutanoate hydro-lyase (rxn15467_c0), EC 4.2.1.9
   (2R)-2,3-dihydroxy-3-methylbutanoate => H2O + 3-Methyl-2-oxobutanoate  (cytosol)
   Genes: bin39.fa_assembly.RAST.CDS.463 and bin39.fa_assembly.RAST.CDS.463_mRNA
   Rhea 24812; KEGG R04441; MetaNetX MNXR97358

13. acetyl-CoA:3-methyl-2-oxobutanoate C-acetyltransferase (thioester-hydrolysing, carboxymethyl-forming) (rxn00902_c0), EC 2.3.3.13, 4.1.3.12
   H2O + Acetyl-CoA + 3-Methyl-2-oxobutanoate => CoA + H+ + 2-Isopropylmalate  (cytosol)
   Genes: bin39.fa_assembly.RAST.CDS.3604_mRNA and bin39.fa_assembly.RAST.CDS.3604 and bin39.fa_assembly.RAST.CDS.566_mRNA and bin39.fa_assembly.RAST.CDS.566
   Rhea 21527, 21525; KEGG R01213; MetaNetX MNXR100879, MNXR132738